One subsystem of Path2Models BMID000000141958, a genome-scale metabolic model of Lacinutrix sp. (strain 5H-3-7-4): 24 reactions and 26 genes.
The model assigns no subsystems; reactions are grouped by the KEGG pathway of their KEGG reaction, so a group may be only a fragment of its pathway. Arrows are two-way because the pipeline did not curate directions.

reaction | equation | compartment | EC | gene rule | PMID
protoheme IX farnesyltransferase | H2O + heme b + Farnesyl diphosphate <=> diphosphate(3-) + ferroheme o | intracellular | 2.5.1.- | Lacal_1383 or MetaCyc_GHSZ_1403_MONOMER | -
R07412 | ferroheme o <=> heme a | intracellular | - | Lacal_0229 | -
L-glutamate:tRNA(Glu) ligase (AMP-forming) | ATP + L-glutamate + tRNA(Glu) <=> diphosphate(3-) + AMP + L-glutamyl-tRNA(Glu) | intracellular | 6.1.1.17, 6.1.1.24 | Lacal_0986 or MetaCyc_GHSZ_1002_MONOMER or MetaCyc_GHSZ_1025_MONOMER | -
L-glutamate-semialdehyde: NADP+ oxidoreductase(L-glutamyl-tRNA(Glu)-forming) | H(+) + NADPH + L-glutamyl-tRNA(Glu) <=> (S)-4-amino-5-oxopentanoic acid zwitterion + NADP(+) + tRNA(Glu) | intracellular | 1.2.1.70 | Lacal_1116 or MetaCyc_GHSZ_1133_MONOMER | -
(S)-4-Amino-5-oxopentanoate 4,5-aminomutase | 5-aminolevulinate <=> (S)-4-amino-5-oxopentanoic acid zwitterion | intracellular | 5.4.3.8 | Lacal_1647 or MetaCyc_GHSZ_1670_MONOMER | -
magnesium-protoporphyrin-IX 13-monomethyl ester,NADPH:oxygen oxidoreductase (hydroxylating) | H2O + NADP(+) + 131-hydroxy-magnesium-protoporphyrin IX 13-monomethyl ester <=> H(+) + dioxygen + NADPH + magnesium-protoporphyrin IX 13-monomethyl ester | intracellular | 1.14.13.81 | - | -
S-adenosyl-L-methionine:magnesium-protoporphyrin-IX O-methyltransferase | S-adenosyl-L-homocysteine + magnesium-protoporphyrin IX 13-monomethyl ester <=> S-adenosyl-L-methionine + Mg-protoporphyrin | intracellular | 2.1.1.11 | - | -
coproporphyrinogen-III:S-adenosyl-L-methionine oxidoreductase(decarboxylating) | 2 CO(2) + 2 5'-deoxyadenosine + protoporphyrinogen(2-) + 2 L-methionine zwitterion <=> 2 S-adenosyl-L-methionine + coproporphyrinogen III(4-) | intracellular | 1.3.99.22 | Lacal_1327 or Lacal_1111 or MetaCyc_GHSZ_1346_MONOMER | -
Coproporphyrinogen:oxygen oxidoreductase(decarboxylating) | 2 H(+) + dioxygen + coproporphyrinogen III(4-) <=> 2 CO(2) + 2 H2O + protoporphyrinogen(2-) | intracellular | 1.3.3.3 | Lacal_1111 or Lacal_1327 or MetaCyc_GHSZ_1128_MONOMER | -
Uroporphyrinogen-III carboxy-lyase | 4 H(+) + uroporphyrinogen III(8-) <=> 4 CO(2) + coproporphyrinogen III(4-) | intracellular | 4.1.1.37 | Lacal_1114 or MetaCyc_GHSZ_1131_MONOMER | -
Uroporphyrinogen I carboxy-lyase | 4 H(+) + uroporphyrinogen I <=> 4 CO(2) + coproporphyrinogen I | intracellular | 4.1.1.37 | Lacal_1114 or MetaCyc_GHSZ_1131_MONOMER | -
protoporphyrinogen-IX:oxygen oxidoreductase | 3 hydrogen peroxide + Protoporphyrin <=> protoporphyrinogen(2-) + 3 dioxygen | intracellular | 1.3.3.4 | - | -
magnesium-protoporphyrin-IX 13-monomethyl ester,NADPH:oxygen oxidoreductase (hydroxylating) | 2 H2O + NADP(+) + 131-oxo-magnesium-protoporphyrin IX 13-monomethyl ester <=> H(+) + dioxygen + NADPH + 131-hydroxy-magnesium-protoporphyrin IX 13-monomethyl ester | intracellular | 1.14.13.81 | - | -
magnesium-protoporphyrin-IX 13-monomethyl ester,NADPH:oxygen oxidoreductase (hydroxylating) | 2 H2O + NADP(+) + divinyl protochlorophyllide a <=> H(+) + dioxygen + NADPH + 131-oxo-magnesium-protoporphyrin IX 13-monomethyl ester | intracellular | 1.14.13.81 | - | -
Magnesium-protoporphyrin IX chelatase | H2O + ATP + Mg(2+) + Protoporphyrin <=> 3 H(+) + ADP + phosphate + Mg-protoporphyrin | intracellular | 6.6.1.1 | Lacal_1962 or MetaCyc_GHSZ_1999_MONOMER or MetaCyc_GHSZ_2319_MONOMER | -
Chlorophyllide-a:NADP+ 7,8-oxidoreductase | H(+) + NADPH + monovinyl protochlorophyllide a <=> NADP(+) + chlorophyllide a | intracellular | 1.3.1.33 | - | -
ATP-dependent ferredoxin:protochlorophyllide-a 7,8-oxidoreductase | reduced ferredoxin + 2 ATP + chlorophyllide a <=> oxidized ferredoxin + 2 ADP + 2 phosphate + monovinyl protochlorophyllide a | intracellular | 1.3.7.7 | - | -
chlorophyllide-a:NADP+ oxidoreductase | H(+) + NADPH + divinyl protochlorophyllide a <=> NADP(+) + monovinyl protochlorophyllide a | intracellular | 1.3.1.33, 1.3.1.75 | - | -
protoheme ferro-lyase (protoporphyrin-forming) | 2 H(+) + heme b <=> Fe(2+) + Protoporphyrin | intracellular | 4.99.1.1 | Lacal_1120 or MetaCyc_GHSZ_1137_MONOMER | -
Hydroxymethylbilane hydro-lyase(cyclizing) | H2O + uroporphyrinogen III(8-) <=> preuroporphyrinogen(8-) | intracellular | 4.2.1.75 | Lacal_1278 | -
5-aminolevulinate hydro-lyase (adding 5-aminolevulinate and cyclizing; porphobilinogen-forming) | H(+) + 2 H2O + porphobilinogen(1-) <=> 2 5-aminolevulinate | intracellular | 4.2.1.24 | Lacal_1109 or MetaCyc_GHSZ_1126_MONOMER | -
R05224 | 2 H2O + 2 ATP + 2 L-glutamine zwitterion + hydrogenobyrinate <=> 2 H(+) + 2 ADP + 2 L-glutamate + 2 phosphate + hydrogenobyrinate a,c-diamide | intracellular | 6.3.5.9 | MetaCyc_GHSZ_1915_MONOMER | -
ATP:cob(I)alamin Co-beta-adenosyltransferase | H(+) + ATP + cob(I)alamin <=> triphosphate(4-) + adenosylcobalamin | intracellular | 2.5.1.17 | MetaCyc_GHSZ_140_MONOMER | -
ATP:cobinamide Cobeta-adenosyltransferase | H(+) + cob(I)inamide + ATP <=> triphosphate(4-) + adenosylcobinamide | intracellular | 2.5.1.17 | MetaCyc_GHSZ_140_MONOMER | -

Subsystem: Porphyrin and chlorophyll metabolism